Pathway: Ribosome - Haemophilus influenzae C486
KEGG pathway hic03010
Organism: Haemophilus influenzae C486 (Prokaryotes > Bacteria > other Gammaproteobacteria > Haemophilus)
Genes are placed on KEGG's reference pathway by orthology. The organism may not use every step.
Class: Genetic Information Processing > Translation

Genes
  NTHIC486_00773: 16S ribosomal RNA [K01977]
  rplA (NTHIC486_00476): large subunit ribosomal protein L1 [K02863]
  rplJ (NTHIC486_00361): large subunit ribosomal protein L10 [K02864]
  rplK (NTHIC486_00475): large subunit ribosomal protein L11 [K02867]
  rplM (NTHIC486_01265): large subunit ribosomal protein L13 [K02871]
  rplN (NTHIC486_00187): large subunit ribosomal protein L14 [K02874]
  rplO (NTHIC486_00178): large subunit ribosomal protein L15 [K02876]
  rplP (NTHIC486_00191): large subunit ribosomal protein L16 [K02878]
  rplQ (NTHIC486_00171): large subunit ribosomal protein L17 [K02879]
  rplR (NTHIC486_00181): large subunit ribosomal protein L18 [K02881]
  rplS (NTHIC486_00830): large subunit ribosomal protein L19 [K02884]
  rplB (NTHIC486_00195): large subunit ribosomal protein L2 [K02886]
  rplT (NTHIC486_01232): large subunit ribosomal protein L20 [K02887]
  rplU (NTHIC486_00102): large subunit ribosomal protein L21 [K02888]
  rplV (NTHIC486_00193): large subunit ribosomal protein L22 [K02890]
  rplW (NTHIC486_00196): large subunit ribosomal protein L23 [K02892]
  rplX (NTHIC486_00186): large subunit ribosomal protein L24 [K02895]
  rplY (NTHIC486_01505): large subunit ribosomal protein L25 [K02897]
  rpmA (NTHIC486_00103): large subunit ribosomal protein L27 [K02899]
  rpmB (NTHIC486_00022): large subunit ribosomal protein L28 [K02902]
  rpmC (NTHIC486_00190): large subunit ribosomal protein L29 [K02904]
  rplC (NTHIC486_00198): large subunit ribosomal protein L3 [K02906]
  rpmD (NTHIC486_00179): large subunit ribosomal protein L30 [K02907]
  rpmE (NTHIC486_00223): large subunit ribosomal protein L31 [K02909]
  rpmF (NTHIC486_00873): large subunit ribosomal protein L32 [K02911]
  rpmG (NTHIC486_00023): large subunit ribosomal protein L33 [K02913]
  rpmH (NTHIC486_01770): large subunit ribosomal protein L34 [K02914]
  rpmI (NTHIC486_01231): large subunit ribosomal protein L35 [K02916]
  rpmJ (NTHIC486_00176): large subunit ribosomal protein L36 [K02919]
  rplD (NTHIC486_00197): large subunit ribosomal protein L4 [K02926]
  rplE (NTHIC486_00185): large subunit ribosomal protein L5 [K02931]
  rplF (NTHIC486_00182): large subunit ribosomal protein L6 [K02933]
  rplL (NTHIC486_00360): large subunit ribosomal protein L7/L12 [K02935]
  rplI (NTHIC486_00448): large subunit ribosomal protein L9 [K02939]
  rpsA (NTHIC486_01437): small subunit ribosomal protein S1 [K02945]
  rpsJ (NTHIC486_00199): small subunit ribosomal protein S10 [K02946]
  rpsK (NTHIC486_00174): small subunit ribosomal protein S11 [K02948]
  rpsL (NTHIC486_00408): small subunit ribosomal protein S12 [K02950]
  rpsM (NTHIC486_00175): small subunit ribosomal protein S13 [K02952]
  rpsN (NTHIC486_00184): small subunit ribosomal protein S14 [K02954]
  rpsO_1 (NTHIC486_01188): small subunit ribosomal protein S15 [K02956]
  rpsO_2 (NTHIC486_01240): small subunit ribosomal protein S15 [K02956]
  rpsP (NTHIC486_00827): small subunit ribosomal protein S16 [K02959]
  rpsQ (NTHIC486_00189): small subunit ribosomal protein S17 [K02961]
  rpsR (NTHIC486_00447): small subunit ribosomal protein S18 [K02963]
  rpsS (NTHIC486_00194): small subunit ribosomal protein S19 [K02965]
  rpsB (NTHIC486_00069): small subunit ribosomal protein S2 [K02967]
  rpsT (NTHIC486_00008): small subunit ribosomal protein S20 [K02968]
  rpsU (NTHIC486_00461): small subunit ribosomal protein S21 [K02970]
  rpsC (NTHIC486_00192): small subunit ribosomal protein S3 [K02982]
  rpsD (NTHIC486_00173): small subunit ribosomal protein S4 [K02986]
  rpsE (NTHIC486_00180): small subunit ribosomal protein S5 [K02988]
  rpsF (NTHIC486_00445): small subunit ribosomal protein S6 [K02990]
  rpsG (NTHIC486_00409): small subunit ribosomal protein S7 [K02992]
  rpsH (NTHIC486_00183): small subunit ribosomal protein S8 [K02994]
  rpsI (NTHIC486_01266): small subunit ribosomal protein S9 [K02996]
